One subsystem of Path2Models BMID000000140407, a genome-scale metabolic model of Streptococcus pyogenes serotype M12 (strain MGAS9429): 4 reactions and 3 genes.
The model assigns no subsystems; reactions are grouped by the KEGG pathway of their KEGG reaction, so a group may be only a fragment of its pathway. Arrows are two-way because the pipeline did not curate directions.

reaction | equation | compartment | EC | gene rule | PMID
acetaldehyde:NAD+ oxidoreductase (CoA-acetylating) | H(+) + NADH(2-) + acetyl-CoA(4-) ⇌ CoA + acetaldehyde + NAD(+) | intracellular | 1.2.1.10 | MGAS9429_Spy0040 or MetaCyc_GHLY_74_MONOMER | -
2-Hydroxy-5-methyl-cis,cis-muconate 2-Oxo-5-methyl-cis-muconate isomerase | 2-Hydroxy-5-methyl-cis,cis-muconate ⇌ 5-methyl-2-oxo-3-hexene-1,6-dioate | intracellular | 5.3.2.- | MGAS9429_Spy0978 | -
R05297 | 2-Hydroxy-cis-hex-2,4-dienoate + H2O ⇌ 4-hydroxy-2-oxohexanoate | intracellular | 4.2.1.132, 4.2.1.80 | - | -
R05298 | pyruvate + propanal ⇌ 4-hydroxy-2-oxohexanoate | intracellular | 4.1.3.-, 4.1.3.39 | - | -

Genes: MGAS9429_Spy0040, MetaCyc_GHLY_74_MONOMER, MGAS9429_Spy0978

Subsystem: Xylene degradation